Tyrosine metabolism - Pseudonocardia sp. EC080625-04
KEGG pathway psee00350
Organism: Pseudonocardia sp. EC080625-04 (Prokaryotes > Bacteria > Actinomycetota > Pseudonocardia)
The steps and any description are KEGG's general ones. This genome's genes are matched to them by orthology.
Class: Metabolism > Amino acid metabolism

Tyrosine degradation, tyrosine => homogentisate (module M00044, partly present)
(1) L-Tyrosine <=> 3-(4-Hydroxyphenyl)pyruvate. L-Tyrosine + 2-Oxoglutarate <=> 3-(4-Hydroxyphenyl)pyruvate + L-Glutamate (R00734, EC 2.6.1.9). Catalysed by histidinol-phosphate aminotransferase: FRP1_14850, FRP1_15375, FRP1_25415.
(2) 3-(4-Hydroxyphenyl)pyruvate => Homogentisate. 3-(4-Hydroxyphenyl)pyruvate + Oxygen <=> Homogentisate + CO2 (R02521, EC 1.13.11.27). Catalysed by 4-hydroxyphenylpyruvate dioxygenase: FRP1_28420.
(3) Homogentisate => 4-Maleylacetoacetate. Homogentisate + Oxygen <=> 4-Maleylacetoacetate (R02519, EC 1.13.11.5). Catalysed by homogentisate 1,2-dioxygenase: FRP1_17230, FRP1_28410.
(4) 4-Maleylacetoacetate => 4-Fumarylacetoacetate. Reaction R03181. No gene is listed for this step.
(5) 4-Fumarylacetoacetate => Acetoacetate + Fumarate. Acetoacetate + Fumarate <=> 4-Fumarylacetoacetate + H2O (R01364, EC 3.7.1.2). Catalysed by fumarylacetoacetase: FRP1_17220, FRP1_23390.

Further reactions
3,4-Dihydroxyphenylacetaldehyde => 3,4-Dihydroxyphenylacetate. 3,4-Dihydroxyphenylacetaldehyde + NAD+ + H2O <=> 3,4-Dihydroxyphenylacetate + NADH + H+ (R03300, EC 1.2.1.39). Catalysed by phenylacetaldehyde dehydrogenase: FRP1_29390.
Tyramine => 4-Hydroxyphenylacetaldehyde. Tyramine + H2O + Oxygen <=> 4-Hydroxyphenylacetaldehyde + Ammonia + Hydrogen peroxide (R02382, EC 1.4.3.21). Catalysed by primary-amine oxidase: FRP1_08235, FRP1_16400.
4-Hydroxyphenylacetaldehyde <=> 4-Hydroxyphenylacetate. 4-Hydroxyphenylacetaldehyde + NAD+ + H2O <=> 4-Hydroxyphenylacetate + NADH + H+ (R02695, EC 1.2.1.39). Catalysed by phenylacetaldehyde dehydrogenase: FRP1_29390.
Maleylpyruvate <=> 3-Fumarylpyruvate (R03868, EC 5.2.1.4). Catalysed by maleylpyruvate isomerase: FRP1_15840.
3-Fumarylpyruvate => Pyruvate + Fumarate. 3-Fumarylpyruvate + H2O <=> Fumarate + Pyruvate (R01085, EC 3.7.1.5). Catalysed by acylpyruvate hydrolase: FRP1_15845.
4-Hydroxyphenylacetate => 3,4-Dihydroxyphenylacetate. 4-Hydroxyphenylacetate + Oxygen + NADH + H+ <=> 3,4-Dihydroxyphenylacetate + NAD+ + H2O (R02698, EC 1.14.14.9). Catalysed by 4-hydroxyphenylacetate 3-monooxygenase: FRP1_25220.
2,4-Dihydroxyhept-2-enedioate => Succinate semialdehyde. Succinate semialdehyde + Pyruvate <=> 2,4-Dihydroxyhept-2-enedioate (R01647, EC 4.1.2.52). Catalysed by 4-hydroxy-2-oxoheptanedioate aldolase: FRP1_04880, FRP1_05935, FRP1_10845.
Succinate semialdehyde => Succinate. Succinate semialdehyde + NAD+ + H2O <=> Succinate + NADH + H+ (R00713, EC 1.2.1.16). Catalysed by succinate-semialdehyde dehydrogenase / glutarate-semialdehyde dehydrogenase: FRP1_10185, FRP1_17640, FRP1_12490.
Succinate semialdehyde => Succinate. Succinate semialdehyde + NADP+ + H2O <=> Succinate + NADPH + H+ (R00714, EC 1.2.1.16, 1.2.1.79). Catalysed by succinate-semialdehyde dehydrogenase / glutarate-semialdehyde dehydrogenase: FRP1_10185, FRP1_17640, FRP1_12490.
Dopamine => 3,4-Dihydroxyphenylacetaldehyde. Dopamine + H2O + Oxygen <=> 3,4-Dihydroxyphenylacetaldehyde + Ammonia + Hydrogen peroxide (R04300, EC 1.4.3.21). Catalysed by primary-amine oxidase: FRP1_08235, FRP1_16400.
3-Hydroxyphenylacetate => 3,4-Dihydroxyphenylacetate. 3-Hydroxyphenylacetate + Oxygen + NADH + H+ <=> 3,4-Dihydroxyphenylacetate + NAD+ + H2O (R03299, EC 1.14.14.9). Catalysed by 4-hydroxyphenylacetate 3-monooxygenase: FRP1_25220.
3,4-Dihydroxyphenylethyleneglycol <=> 3,4-Dihydroxymandelaldehyde. 3,4-Dihydroxyphenylethyleneglycol + NAD+ <=> 3,4-Dihydroxymandelaldehyde + NADH + H+ (R04880, EC 1.1.1.1). Catalysed by alcohol dehydrogenase, propanol-preferring: FRP1_04575.
